Citric acid cycle in Enterococcus faecalis Merz204
Subsystem of AGORA2 Enterococcus faecalis Merz204, a genome-scale metabolic model of Enterococcus faecalis Merz204, version 2.01. It holds 7 reactions and 6 genes.

- Citrate ⇌ cis-Aconitate + H2O in the cytosol. aconitase (half-reaction A, Citrate hydro-lyase) (EC 4.2.1.3), no gene assigned.
- cis-Aconitate + H2O ⇌ Isocitrate in the cytosol. aconitase (half-reaction B, Isocitrate hydro-lyase) (EC 4.2.1.3), no gene assigned.
- Isocitrate + NADP+ ⇌ 2-Oxoglutarate + CO2 + NADPH in the cytosol. isocitrate dehydrogenase (NADP) (EC 1.1.1.42), no gene assigned.
- Citrate → Acetate + Oxaloacetate in the cytosol. Citrate Lyase (EC 4.1.3.6), encoded by WU7_RS03625 or WU7_RS03620 or WU7_RS03630.
- L-malate + NAD+ ⇌ H+ + NADH + Oxaloacetate in the cytosol. Malate Dehydrogenase (EC 1.1.1.299, 1.1.1.37), encoded by 1169249.3.270_38.peg or 1169249.3.638_38.peg.
- Fumarate + Ubiquinol-8 → Ubiquinone-8 + Succinate in the cytosol. fumarate reductase (EC 1.3.99.1), no gene assigned.
- FAD + Succinate ⇌ FADH2 + Fumarate in the cytosol. succinate dehydrogenase (EC 1.3.5.2), encoded by WU7_RS14140.

Genes: WU7_RS03625, WU7_RS03620, WU7_RS03630, 1169249.3.270_38.peg, 1169249.3.638_38.peg, WU7_RS14140